# Biosynthesis of cofactors - Haliotis cracherodii (black abalone)
KEGG pathway hcra01240
Organism: Haliotis cracherodii (black abalone) (Eukaryotes > Animals > other Protostomes > Mollusks)
Projected from a reference pathway through KEGG orthologs, so not all of it need apply to this organism.
Only part of this genome's gene assignments is listed here.
Class: Pathway map

[NAD biosynthesis, tryptophan => quinolinate => NAD (module M00912, complete in this genome)]
1) L-Tryptophan => L-Formylkynurenine. L-Tryptophan + Oxygen <=> L-Formylkynurenine (R00678, EC 1.13.11.11, 1.13.11.52). Catalysed by tryptophan 2,3-dioxygenase: 139444414; indoleamine 2,3-dioxygenase: 139442871.
2) L-Formylkynurenine => L-Kynurenine. L-Formylkynurenine + H2O <=> Formate + L-Kynurenine (R01959, EC 3.5.1.9). Catalysed by arylformamidase: 139472999.
3) L-Kynurenine => 3-Hydroxy-L-kynurenine. L-Kynurenine + Oxygen + NADPH + H+ <=> 3-Hydroxy-L-kynurenine + NADP+ + H2O (R01960, EC 1.14.13.9). Catalysed by kynurenine 3-monooxygenase: 139442746.
4) 3-Hydroxy-L-kynurenine => 3-Hydroxyanthranilate. 3-Hydroxy-L-kynurenine + H2O <=> 3-Hydroxyanthranilate + L-Alanine (R02668, EC 3.7.1.3). Catalysed by kynureninase: 139475384.
5) 3-Hydroxyanthranilate => 2-Amino-3-carboxymuconate semialdehyde. 3-Hydroxyanthranilate + Oxygen <=> 2-Amino-3-carboxymuconate semialdehyde (R02665, EC 1.13.11.6). Catalysed by 3-hydroxyanthranilate 3,4-dioxygenase: 139442994.
6) 2-Amino-3-carboxymuconate semialdehyde => Quinolinate. Quinolinate + H2O <=> 2-Amino-3-carboxymuconate semialdehyde (R04293). Non-enzymatic.
7) Quinolinate => Nicotinate D-ribonucleotide. Nicotinate D-ribonucleotide + Diphosphate + CO2 <=> Quinolinate + 5-Phospho-alpha-D-ribose 1-diphosphate (R03348, EC 2.4.2.19). Catalysed by nicotinate-nucleotide pyrophosphorylase (carboxylating): 139455673.
8) Nicotinate D-ribonucleotide => Deamino-NAD+. ATP + Nicotinate D-ribonucleotide <=> Diphosphate + Deamino-NAD+ (R03005, EC 2.7.7.1, 2.7.7.18). Catalysed by nicotinamide mononucleotide adenylyltransferase: 139452105.
9) Deamino-NAD+ => NAD+. ATP + Deamino-NAD+ + L-Glutamine + H2O <=> AMP + Diphosphate + NAD+ + L-Glutamate (R00257, EC 6.3.5.1). Catalysed by NAD+ synthase (glutamine-hydrolysing): 139474611.

[Ubiquinone biosynthesis, eukaryotes, 4-hydroxybenzoate + polyprenyl-PP => ubiquinone (module M00128, complete in this genome)]
1) 4-Hydroxybenzoate + all-trans-Polyprenyl diphosphate => 4-Hydroxy-3-polyprenylbenzoate. all-trans-Polyprenyl diphosphate + 4-Hydroxybenzoate <=> 4-Hydroxy-3-polyprenylbenzoate + Diphosphate (R05000, EC 2.5.1.39). Catalysed by 4-hydroxybenzoate polyprenyltransferase: 139445088.
2) 4-Hydroxy-3-polyprenylbenzoate => 3,4-Dihydroxy-5-polyprenylbenzoate. 4-Hydroxy-3-polyprenylbenzoate + 2 Reduced [2Fe-2S] ferredoxin + Oxygen + 2 H+ <=> 3,4-Dihydroxy-5-polyprenylbenzoate + 2 Oxidized [2Fe-2S] ferredoxin + H2O (R08770, EC 1.14.15.45). Catalysed by 4-hydroxy-3-polyprenylbenzoate 5-hydroxylase / 2-methoxy-6-polyprenylphenol 4-hydroxylase: 139442928.
3) 3,4-Dihydroxy-5-polyprenylbenzoate => 3-Methoxy-4-hydroxy-5-polyprenylbenzoate. 3,4-Dihydroxy-5-polyprenylbenzoate + S-Adenosyl-L-methionine <=> 3-Methoxy-4-hydroxy-5-polyprenylbenzoate + S-Adenosyl-L-homocysteine (R08771, EC 2.1.1.114). Catalysed by polyprenyldihydroxybenzoate methyltransferase / 3-demethylubiquinol 3-O-methyltransferase: 139474604.
4) 3-Methoxy-4-hydroxy-5-polyprenylbenzoate => 2-Polyprenyl-6-methoxyphenol. 3-Methoxy-4-hydroxy-5-polyprenylbenzoate <=> 2-Polyprenyl-6-methoxyphenol + CO2 (R08772, EC 4.1.1.130). Catalysed by 4-hydroxy-3-methoxy-5-polyprenylbenzoate decarboxylase: 139458866.
5) 2-Polyprenyl-6-methoxyphenol => 2-Methoxy-6-all-trans-polyprenyl-1,4-benzoquinol. 2-Polyprenyl-6-methoxyphenol + 2 Reduced [2Fe-2S] ferredoxin + Oxygen + 2 H+ <=> 2-Methoxy-6-all-trans-polyprenyl-1,4-benzoquinol + 2 Oxidized [2Fe-2S] ferredoxin + H2O (R13426, EC 1.14.15.46). Catalysed by 4-hydroxy-3-polyprenylbenzoate 5-hydroxylase / 2-methoxy-6-polyprenylphenol 4-hydroxylase: 139442928.
6) 2-Methoxy-6-all-trans-polyprenyl-1,4-benzoquinol => 5-Methoxy-2-methyl-3-(all-trans-polyprenyl)benzene-1,4-diol. S-Adenosyl-L-methionine + 2-Methoxy-6-all-trans-polyprenyl-1,4-benzoquinol <=> S-Adenosyl-L-homocysteine + 5-Methoxy-2-methyl-3-(all-trans-polyprenyl)benzene-1,4-diol (R09737, EC 2.1.1.201). Catalysed by 2-methoxy-6-polyprenyl-1,4-benzoquinol methylase: 139455830.
7) 5-Methoxy-2-methyl-3-(all-trans-polyprenyl)benzene-1,4-diol => 2-Polyprenyl-3-methyl-6-methoxy-1,4-benzoquinone. Reaction R13456.
8) 2-Polyprenyl-3-methyl-6-methoxy-1,4-benzoquinone => 2-Polyprenyl-3-methyl-5-hydroxy-6-methoxy-1,4-benzoquinone. 2-Polyprenyl-3-methyl-6-methoxy-1,4-benzoquinone + NADH + Oxygen <=> 2-Polyprenyl-3-methyl-5-hydroxy-6-methoxy-1,4-benzoquinone + NAD+ + H2O (R13408, EC 1.14.13.253). Catalysed by 3-demethoxyubiquinone 3-hydroxylase (NADH): 139468812.
9) 2-Polyprenyl-3-methyl-5-hydroxy-6-methoxy-1,4-benzoquinone => Ubiquinone. 2-Polyprenyl-3-methyl-5-hydroxy-6-methoxy-1,4-benzoquinone + S-Adenosyl-L-methionine <=> Ubiquinone + S-Adenosyl-L-homocysteine (R08781, EC 2.1.1.64). Catalysed by polyprenyldihydroxybenzoate methyltransferase / 3-demethylubiquinol 3-O-methyltransferase: 139474604.

[Heme biosynthesis, animals and fungi, glycine => heme (module M00868, complete in this genome)]
1) Glycine => 5-Aminolevulinate. Succinyl-CoA + Glycine <=> 5-Aminolevulinate + CoA + CO2 (R00830, EC 2.3.1.37). Catalysed by 5-aminolevulinate synthase: 139444869.
2) 5-Aminolevulinate => Porphobilinogen. 2 5-Aminolevulinate <=> Porphobilinogen + 2 H2O (R00036, EC 4.2.1.24). Catalysed by porphobilinogen synthase: 139459910.
3) Porphobilinogen => Hydroxymethylbilane. Reaction R00084.
4) Hydroxymethylbilane => Uroporphyrinogen III. Hydroxymethylbilane <=> Uroporphyrinogen III + H2O (R03165, EC 4.2.1.75). Catalysed by uroporphyrinogen-III synthase: 139452886.
5) Uroporphyrinogen III => Coproporphyrinogen III. Uroporphyrinogen III <=> Coproporphyrinogen III + 4 CO2 (R03197, EC 4.1.1.37). Catalysed by uroporphyrinogen decarboxylase: 139479958.
6) Coproporphyrinogen III => Protoporphyrinogen IX. Coproporphyrinogen III + Oxygen <=> Protoporphyrinogen IX + 2 CO2 + 2 H2O (R03220, EC 1.3.3.3). Catalysed by coproporphyrinogen III oxidase: 139474846.
7) Protoporphyrinogen IX => Protoporphyrin. Protoporphyrinogen IX + 3 Oxygen <=> Protoporphyrin + 3 Hydrogen peroxide (R03222, EC 1.3.3.4). Catalysed by protoporphyrinogen/coproporphyrinogen III oxidase: 139449084.
8) Protoporphyrin => Heme. Protoporphyrin + Fe2+ <=> Heme + 2 H+ (R00310, EC 4.98.1.1). Catalysed by protoporphyrin/coproporphyrin ferrochelatase: 139461223.

[Adenine ribonucleotide biosynthesis, IMP => ADP,ATP (module M00049, complete in this genome)]
1) IMP => N6-(1,2-Dicarboxyethyl)-AMP. GTP + IMP + L-Aspartate <=> GDP + Orthophosphate + N6-(1,2-Dicarboxyethyl)-AMP (R01135, EC 6.3.4.4). Catalysed by adenylosuccinate synthase: 139442063.
2) N6-(1,2-Dicarboxyethyl)-AMP => AMP. N6-(1,2-Dicarboxyethyl)-AMP <=> Fumarate + AMP (R01083, EC 4.3.2.2). Catalysed by adenylosuccinate lyase: 139468341.
3) AMP => ADP. ATP + AMP <=> 2 ADP (R00127, EC 2.7.4.3). Catalysed by adenylate kinase: 139458865; adenylate kinase: 139469528; adenylate/nucleoside-diphosphate kinase: 139473951. Alternatively: Nucleoside triphosphate + AMP <=> NDP + ADP (R00333, EC 2.7.4.10). Catalysed by nucleoside-triphosphate--adenylate kinase: 139479214.
4) ADP => ATP. ATP + NDP <=> ADP + Nucleoside triphosphate (R00331, EC 2.7.4.6). Catalysed by adenylate/nucleoside-diphosphate kinase: 139473951.

[Pyrimidine ribonucleotide biosynthesis, UMP => UDP/UTP,CDP/CTP (module M00052, complete in this genome)]
1) UMP <=> UDP. ATP + UMP <=> ADP + UDP (R00158, EC 2.7.4.14). Catalysed by UMP-CMP kinase: 139479964.
2) UDP <=> UTP. ATP + UDP <=> ADP + UTP (R00156, EC 2.7.4.6). Catalysed by adenylate/nucleoside-diphosphate kinase: 139473951.
3) UTP => CTP. ATP + UTP + Ammonia <=> ADP + Orthophosphate + CTP (R00571, EC 6.3.4.2). Catalysed by CTP synthase: 139473652. Alternatively: ATP + UTP + L-Glutamine + H2O <=> ADP + Orthophosphate + CTP + L-Glutamate (R00573, EC 6.3.4.2). Catalysed by CTP synthase: 139473652.
4) CTP <=> CDP. ATP + CDP <=> ADP + CTP (R00570, EC 2.7.4.6). Catalysed by adenylate/nucleoside-diphosphate kinase: 139473951.

[Coenzyme A biosynthesis, pantothenate => CoA (module M00120, complete in this genome)]
1) Pantothenate => D-4'-Phosphopantothenate. ATP + Pantothenate <=> ADP + D-4'-Phosphopantothenate (R03018, EC 2.7.1.33). Catalysed by type II pantothenate kinase: 139452656.
2) D-4'-Phosphopantothenate => (R)-4'-Phosphopantothenoyl-L-cysteine. ATP + D-4'-Phosphopantothenate + L-Cysteine <=> AMP + Diphosphate + (R)-4'-Phosphopantothenoyl-L-cysteine (R04230, EC 6.3.2.51). Catalysed by phosphopantothenate---cysteine ligase (ATP): 139463392.
3) (R)-4'-Phosphopantothenoyl-L-cysteine => Pantetheine 4'-phosphate. (R)-4'-Phosphopantothenoyl-L-cysteine <=> Pantetheine 4'-phosphate + CO2 (R03269, EC 4.1.1.36). Catalysed by phosphopantothenoylcysteine decarboxylase: 139443968.
4) Pantetheine 4'-phosphate => Dephospho-CoA. ATP + Pantetheine 4'-phosphate <=> Diphosphate + Dephospho-CoA (R03035, EC 2.7.7.3). Catalysed by phosphopantetheine adenylyltransferase / dephospho-CoA kinase: 139445286.
5) Dephospho-CoA => CoA. ATP + Dephospho-CoA <=> ADP + CoA (R00130, EC 2.7.1.24). Catalysed by phosphopantetheine adenylyltransferase / dephospho-CoA kinase: 139445286.

[Lipoic acid biosynthesis, animals and bacteria, octanoyl-ACP => dihydrolipoyl-H => dihydrolipoyl-E2 (module M00883, complete in this genome)]
1) Octanoyl-[acp] => [Glycine cleavage system H]-N6-octanoyl-L-lysine. Octanoyl-[acp] + Glycine cleavage system H <=> [Glycine cleavage system H]-N6-octanoyl-L-lysine + Acyl-carrier protein (R12428, EC 2.3.1.181). Catalysed by lipoyl(octanoyl) transferase 2: 139447449.
2) [Glycine cleavage system H]-N6-octanoyl-L-lysine => Dihydrolipoylprotein. [Glycine cleavage system H]-N6-octanoyl-L-lysine + [Fe-S] cluster scaffold protein carrying a [4Fe-4S]2+ cluster + 2 S-Adenosyl-L-methionine + 2 Reduced [2Fe-2S] ferredoxin + 8 H+ <=> Dihydrolipoylprotein + [Fe-S] cluster scaffold protein + 2 Hydrogen sulfide + 4 Fe2+ + 2 L-Methionine + 2 5'-Deoxyadenosine + 2 Oxidized [2Fe-2S] ferredoxin (R12424, EC 2.8.1.8). Catalysed by lipoyl synthase: 139461952.
3) Dihydrolipoylprotein => Enzyme N6-(dihydrolipoyl)lysine. Dihydrolipoylprotein + Lipoyl-carrier protein E2 <=> Glycine cleavage system H + Enzyme N6-(dihydrolipoyl)lysine (R12432, EC 2.3.1.204). Catalysed by lipoyltransferase 1: 139461781.

[Glutathione biosynthesis, glutamate => glutathione (module M00118, complete in this genome)]
1) L-Glutamate => gamma-L-Glutamyl-L-cysteine. ATP + L-Glutamate + L-Cysteine <=> ADP + Orthophosphate + gamma-L-Glutamyl-L-cysteine (R00894, EC 6.3.2.2). Catalysed by glutamate---cysteine ligase catalytic subunit: 139475484; glutamate---cysteine ligase regulatory subunit: 139459652.
2) gamma-L-Glutamyl-L-cysteine => Glutathione. ATP + gamma-L-Glutamyl-L-cysteine + Glycine <=> ADP + Orthophosphate + Glutathione (R00497, EC 6.3.2.3). Catalysed by glutathione synthase: 139451783.

[De novo pyrimidine biosynthesis, glutamine (+ PRPP) => UMP (module M00051, partly present)]
1) L-Glutamine => Carbamoyl phosphate. 2 ATP + L-Glutamine + HCO3- + H2O <=> 2 ADP + Orthophosphate + L-Glutamate + Carbamoyl phosphate (R00575, EC 6.3.5.5). Catalysed by carbamoyl-phosphate synthase / aspartate carbamoyltransferase / dihydroorotase: 139480512.
2) Carbamoyl phosphate => N-Carbamoyl-L-aspartate. Carbamoyl phosphate + L-Aspartate <=> Orthophosphate + N-Carbamoyl-L-aspartate (R01397, EC 2.1.3.2). Catalysed by carbamoyl-phosphate synthase / aspartate carbamoyltransferase / dihydroorotase: 139480512.
3) N-Carbamoyl-L-aspartate => (S)-Dihydroorotate. (S)-Dihydroorotate + H2O <=> N-Carbamoyl-L-aspartate (R01993, EC 3.5.2.3). Catalysed by carbamoyl-phosphate synthase / aspartate carbamoyltransferase / dihydroorotase: 139480512.
4) (S)-Dihydroorotate => Orotate. (S)-Dihydroorotate + Quinone <=> Orotate + Hydroquinone (R01868, EC 1.3.5.2). Catalysed by dihydroorotate dehydrogenase: 139454210.
5) Orotate + 5-Phospho-alpha-D-ribose 1-diphosphate => Orotidine 5'-phosphate. Orotidine 5'-phosphate + Diphosphate <=> Orotate + 5-Phospho-alpha-D-ribose 1-diphosphate (R01870, EC 2.4.2.10). Catalysed by uridine monophosphate synthetase: 139462570.
6) Orotidine 5'-phosphate => UMP. Orotidine 5'-phosphate <=> UMP + CO2 (R00965, EC 4.1.1.23). Catalysed by uridine monophosphate synthetase: 139462570.

[NAD biosynthesis, aspartate => quinolinate => NAD (module M00115, partly present)]
1) L-Aspartate => Iminoaspartate. L-Aspartate + NAD+ <=> Iminoaspartate + NADH + H+ (R07410, EC 1.4.1.21). Catalysed by aspartate dehydrogenase: 139472437. Alternatively: L-Aspartate + NADP+ <=> Iminoaspartate + NADPH + H+ (R07407, EC 1.4.1.21). Catalysed by aspartate dehydrogenase: 139472437.
2) Iminoaspartate => Quinolinate. Reaction R04292.
3) Quinolinate => Nicotinate D-ribonucleotide. Reaction R03348 (139455673), as in step 7 of module M00912.
4) Nicotinate D-ribonucleotide => Deamino-NAD+. Reaction R03005 (139452105), as in step 8 of module M00912.
5) Deamino-NAD+ => NAD+. Reaction R00257 (139474611), as in step 9 of module M00912.

[Heme biosynthesis, bacteria, glutamyl-tRNA => coproporphyrin III => heme (module M00926, partly present)]
1) L-Glutamyl-tRNA(Glu) => (S)-4-Amino-5-oxopentanoate. Reaction R04109.
2) (S)-4-Amino-5-oxopentanoate => 5-Aminolevulinate. Reaction R02272.
3) 5-Aminolevulinate => Porphobilinogen. Reaction R00036 (139459910), as in step 2 of module M00868.
4) Porphobilinogen => Hydroxymethylbilane. Reaction R00084.
5) Hydroxymethylbilane => Uroporphyrinogen III. Reaction R03165 (139452886), as in step 4 of module M00868.
6) Uroporphyrinogen III => Coproporphyrinogen III. Reaction R03197 (139479958), as in step 5 of module M00868.
7) Coproporphyrinogen III => Coproporphyrin III. Coproporphyrinogen III + 3 Oxygen <=> Coproporphyrin III + 3 Hydrogen peroxide (R04178, EC 1.3.3.15). Catalysed by protoporphyrinogen/coproporphyrinogen III oxidase: 139449084.
8) Coproporphyrin III => Fe-coproporphyrin III. Fe-coproporphyrin III + 2 H+ <=> Coproporphyrin III + Fe2+ (R11329, EC 4.99.1.9). Catalysed by protoporphyrin/coproporphyrin ferrochelatase: 139461223.
9) Fe-coproporphyrin III => Heme. Reaction R11522.

[Ascorbate biosynthesis, animals, glucose-1P => ascorbate (module M00129, partly present)]
1) D-Glucose 1-phosphate => UDP-glucose. UTP + D-Glucose 1-phosphate <=> Diphosphate + UDP-glucose (R00289, EC 2.7.7.9). Catalysed by UTP--glucose-1-phosphate uridylyltransferase: 139442323.
2) UDP-glucose => UDP-glucuronate. UDP-glucose + H2O + 2 NAD+ <=> UDP-glucuronate + 2 NADH + 2 H+ (R00286, EC 1.1.1.22). Catalysed by UDPglucose 6-dehydrogenase: 139450489.
3) UDP-glucuronate => beta-D-Glucuronoside. Reaction R01383.
4) beta-D-Glucuronoside => D-Glucuronate. H2O + beta-D-Glucuronoside <=> D-Glucuronate + Alcohol (R01478, EC 3.2.1.31). Catalysed by beta-glucuronidase: 139472255.
5) D-Glucuronate => L-Gulonate. Reaction R01481.
6) L-Gulonate => L-Gulono-1,4-lactone. Reaction R02933.
7) L-Gulono-1,4-lactone => Ascorbate. L-Gulono-1,4-lactone + Oxygen <=> L-xylo-Hexulonolactone + Hydrogen peroxide (R03184, EC 1.1.3.8). Catalysed by L-gulonolactone oxidase: 139467101. Then: Ascorbate <=> L-xylo-Hexulonolactone (R00647). Non-enzymatic. Alternatively: L-Gulono-1,4-lactone + Oxygen <=> Ascorbate + Hydrogen peroxide (R10053, EC 1.1.3.8). Catalysed by L-gulonolactone oxidase: 139467101.

[C1-unit interconversion, eukaryotes (module M00141, partly present)]
1) Tetrahydrofolate => 5,10-Methylenetetrahydrofolate. Reaction R00945.
2) 5,10-Methylenetetrahydrofolate <=> 5,10-Methenyltetrahydrofolate. 5,10-Methylenetetrahydrofolate + NADP+ <=> 5,10-Methenyltetrahydrofolate + NADPH (R01220, EC 1.5.1.5). Catalysed by methylenetetrahydrofolate dehydrogenase (NADP+) / methenyltetrahydrofolate cyclohydrolase / formyltetrahydrofolate synthetase: 139441963. Alternatively: 5,10-Methylenetetrahydrofolate + NAD+ <=> 5,10-Methenyltetrahydrofolate + NADH (R01218, EC 1.5.1.15). Catalysed by methylenetetrahydrofolate dehydrogenase(NAD+) / 5,10-methenyltetrahydrofolate cyclohydrolase: 139469444.
3) 5,10-Methenyltetrahydrofolate <=> 10-Formyltetrahydrofolate. 5,10-Methenyltetrahydrofolate + H2O <=> 10-Formyltetrahydrofolate + H+ (R01655, EC 3.5.4.9). Catalysed by methylenetetrahydrofolate dehydrogenase (NADP+) / methenyltetrahydrofolate cyclohydrolase / formyltetrahydrofolate synthetase: 139441963; methylenetetrahydrofolate dehydrogenase(NAD+) / 5,10-methenyltetrahydrofolate cyclohydrolase: 139469444.
4) 10-Formyltetrahydrofolate => Tetrahydrofolate. Tetrahydrofolate + Formate + ATP <=> ADP + Orthophosphate + 10-Formyltetrahydrofolate (R00943, EC 6.3.4.3). Catalysed by methylenetetrahydrofolate dehydrogenase (NADP+) / methenyltetrahydrofolate cyclohydrolase / formyltetrahydrofolate synthetase: 139441963.

[Lipoic acid biosynthesis, plants and bacteria, octanoyl-ACP => dihydrolipoyl-E2/H (module M00881, partly present)]
1) Octanoyl-[acp] => [Lipoyl-carrier protein E2]-N6-octanoyl-L-lysine. Octanoyl-[acp] + Lipoyl-carrier protein E2 <=> [Lipoyl-carrier protein E2]-N6-octanoyl-L-lysine + Acyl-carrier protein (R12427, EC 2.3.1.181). Catalysed by lipoyltransferase 1: 139461781.
2) [Lipoyl-carrier protein E2]-N6-octanoyl-L-lysine => Enzyme N6-(dihydrolipoyl)lysine. [Lipoyl-carrier protein E2]-N6-octanoyl-L-lysine + [Fe-S] cluster scaffold protein carrying a [4Fe-4S]2+ cluster + 2 S-Adenosyl-L-methionine + 2 Reduced [2Fe-2S] ferredoxin + 8 H+ <=> Enzyme N6-(dihydrolipoyl)lysine + [Fe-S] cluster scaffold protein + 2 Hydrogen sulfide + 4 Fe2+ + 2 L-Methionine + 2 5'-Deoxyadenosine + 2 Oxidized [2Fe-2S] ferredoxin (R12423, EC 2.8.1.8). Catalysed by lipoyl synthase: 139461952.
3) From the substrate of step 1: Octanoyl-[acp] => [Glycine cleavage system H]-N6-octanoyl-L-lysine. Reaction R12428 (139447449), as in step 1 of module M00883.
4) [Glycine cleavage system H]-N6-octanoyl-L-lysine => Dihydrolipoylprotein. Reaction R12424 (139461952), as in step 2 of module M00883.

[Molybdenum cofactor biosynthesis, GTP => molybdenum cofactor (module M00880, partly present)]
1) GTP => (8S)-3',8-Cyclo-7,8-dihydroguanosine 5'-triphosphate. GTP + S-Adenosyl-L-methionine + Reduced acceptor <=> (8S)-3',8-Cyclo-7,8-dihydroguanosine 5'-triphosphate + 5'-Deoxyadenosine + L-Methionine + Acceptor (R09394, EC 4.1.99.22). Catalysed by GTP 3',8-cyclase / cyclic pyranopterin monophosphate synthase: 139442838.
2) (8S)-3',8-Cyclo-7,8-dihydroguanosine 5'-triphosphate => Precursor Z. (8S)-3',8-Cyclo-7,8-dihydroguanosine 5'-triphosphate + H2O <=> Precursor Z + Diphosphate (R11372, EC 4.6.1.17). Catalysed by GTP 3',8-cyclase / cyclic pyranopterin monophosphate synthase: 139442838.
3) Precursor Z => Molybdopterin. Precursor Z + 2 Thiocarboxy-[sulfur-carrier protein] <=> Molybdopterin + 2 Sulfur-carrier protein (R09395, EC 2.8.1.12). Catalysed by molybdopterin synthase catalytic subunit: 139479295.
4) Molybdopterin => Adenylated molybdopterin. Reaction R09726.
5) Adenylated molybdopterin => Molybdoenzyme molybdenum cofactor. Reaction R09735.

[Further reactions]
* L-Glutamate => L-Glutamyl-tRNA(Glu). tRNA(Glu) + L-Glutamate + ATP <=> L-Glutamyl-tRNA(Glu) + Diphosphate + AMP (R05578, EC 6.1.1.17). Catalysed by glutamyl-tRNA synthetase: 139447708; bifunctional glutamyl/prolyl-tRNA synthetase: 139442083.
* Malonyl-[acp] methyl ester => 3-Ketoglutaryl-[acp] methyl ester. Malonyl-[acp] methyl ester + Malonyl-[acyl-carrier protein] <=> 3-Ketoglutaryl-[acp] methyl ester + CO2 + Acyl-carrier protein (R10115, EC 2.3.1.179). Catalysed by 3-oxoacyl-[acyl-carrier-protein] synthase II: 139455250.
* Glutaryl-[acp] methyl ester => 3-Ketopimeloyl-[acp] methyl ester. Glutaryl-[acp] methyl ester + Malonyl-[acyl-carrier protein] <=> 3-Ketopimeloyl-[acp] methyl ester + CO2 + Acyl-carrier protein (R10119, EC 2.3.1.179). Catalysed by 3-oxoacyl-[acyl-carrier-protein] synthase II: 139455250.
* Riboflavin => FMN. ATP + Riboflavin <=> ADP + FMN (R00549, EC 2.7.1.26). Catalysed by riboflavin kinase: 139460664.
* FMN => FAD. ATP + FMN <=> Diphosphate + FAD (R00161, EC 2.7.7.2). Catalysed by FAD synthetase: 139461730.
* Cob(II)yrinate a,c diamide => Adenosyl cobyrinate a,c diamide. 2 ATP + 2 Cob(II)yrinate a,c diamide + [Reduced NADPH---hemoprotein reductase] <=> 2 Triphosphate + 2 Adenosyl cobyrinate a,c diamide + [Oxidized NADPH---hemoprotein reductase] (R12184, EC 2.5.1.17). Catalysed by cob(I)alamin adenosyltransferase: 139455294.
* D-Fructose 6-phosphate => D-Mannose 6-phosphate. D-Mannose 6-phosphate <=> D-Fructose 6-phosphate (R00772, EC 5.3.1.8). Catalysed by mannose-6-phosphate isomerase: 139441814.
* D-Mannose 6-phosphate <=> D-Mannose 1-phosphate (R01818, EC 5.4.2.8). Catalysed by phosphomannomutase: 139468213.
* D-Mannose 1-phosphate => GDP-mannose. GTP + D-Mannose 1-phosphate <=> Diphosphate + GDP-mannose (R00885, EC 2.7.7.13). Catalysed by mannose-1-phosphate guanylyltransferase: 139444912.
* Dihydropteroate => Dihydrofolate. ATP + Dihydropteroate + L-Glutamate <=> ADP + Orthophosphate + Dihydrofolate (R02237, EC 6.3.2.17). Catalysed by folylpolyglutamate synthase: 139459466.
* 2-Oxo-3-hydroxy-4-phosphobutanoate <=> O-Phospho-4-hydroxy-L-threonine. O-Phospho-4-hydroxy-L-threonine + 2-Oxoglutarate <=> 2-Oxo-3-hydroxy-4-phosphobutanoate + L-Glutamate (R05085, EC 2.6.1.52). Catalysed by phosphoserine aminotransferase: 139460846.
* Pyridoxine phosphate => Pyridoxal phosphate. Pyridoxine phosphate + Oxygen <=> Hydrogen peroxide + Pyridoxal phosphate (R00278, EC 1.4.3.5). Catalysed by pyridoxamine 5'-phosphate oxidase: 139441915.
* Thiamin monophosphate => Thiamine. Thiamin monophosphate + H2O <=> Thiamine + Orthophosphate (R02135, EC 3.1.3.1). Catalysed by alkaline phosphatase: 139470811, 139471212, 139471221.
* Thiamine => Thiamin diphosphate. ATP + Thiamine <=> AMP + Thiamin diphosphate (R00619, EC 2.7.6.2). Catalysed by thiamine pyrophosphokinase: 139465306.
* L-Valine <=> 3-Methyl-2-oxobutanoic acid. L-Valine + 2-Oxoglutarate <=> 3-Methyl-2-oxobutanoic acid + L-Glutamate (R01214, EC 2.6.1.42). Catalysed by branched-chain amino acid aminotransferase: 139466723.
* 3-Aminopropanal => beta-Alanine. 3-Aminopropanal + NAD+ + H2O <=> beta-Alanine + NADH + H+ (R00904, EC 1.2.1.3). Catalysed by aldehyde dehydrogenase (NAD+): 139474080.
* D-Ribose 5-phosphate + D-Glyceraldehyde 3-phosphate + L-Glutamine => Pyridoxal phosphate. D-Ribose 5-phosphate + D-Glyceraldehyde 3-phosphate + L-Glutamine <=> Pyridoxal phosphate + L-Glutamate + 3 H2O + Orthophosphate (R10089, EC 4.3.3.6). Catalysed by pyridoxal 5'-phosphate synthase pdxT subunit: 139461957.
* 7,8-Dihydroneopterin 3'-triphosphate => 7,8-Dihydroneopterin. 7,8-Dihydroneopterin 3'-triphosphate + 3 H2O <=> 7,8-Dihydroneopterin + 3 Orthophosphate (R04620, EC 3.1.3.1). Catalysed by alkaline phosphatase: 139470811, 139471212, 139471221.
* Phylloquinol => Vitamin K1 epoxide. Gla protein + Vitamin K1 epoxide + H2O <=> Gla protein precursor + Phylloquinol + CO2 + Oxygen (R05144, EC 4.1.1.90). Catalysed by vitamin K-dependent gamma-carboxylase: 139468402.
* Phylloquinone => Phylloquinol. Phylloquinone + NADH + H+ <=> Phylloquinol + NAD+ (R03816, EC 1.6.5.2). Catalysed by NAD(P)H dehydrogenase (quinone): 139450098.
* Heme => Heme O. Heme + H2O + trans,trans-Farnesyl diphosphate <=> Heme O + Diphosphate (R07411, EC 2.5.1.141). Catalysed by heme o synthase: 139469227.
* Heme O => Heme A. Heme O + H2O + 2 Acceptor <=> Heme A + 2 Reduced acceptor (R07412, EC 1.17.99.9). Catalysed by heme a synthase: 139452518.
* GTP => 7,8-Dihydroneopterin 3'-triphosphate. GTP + H2O <=> 7,8-Dihydroneopterin 3'-triphosphate + Formate (R00424, EC 3.5.4.16). Catalysed by GTP cyclohydrolase IA: 139443050.
* 7,8-Dihydroneopterin 3'-triphosphate => 6-Pyruvoyltetrahydropterin. 7,8-Dihydroneopterin 3'-triphosphate <=> 6-Pyruvoyltetrahydropterin + Triphosphate (R04286, EC 4.2.3.12). Catalysed by 6-pyruvoyltetrahydropterin/6-carboxytetrahydropterin synthase: 139470102.
* Menaquinol => 2,3-Epoxymenaquinone. 2,3-Epoxymenaquinone + Gla protein + H2O <=> Menaquinol + Gla protein precursor + CO2 + Oxygen (R09991, EC 4.1.1.90). Catalysed by vitamin K-dependent gamma-carboxylase: 139468402.
* Menaquinone => Menaquinol. Menaquinone + H+ + NADH <=> Menaquinol + NAD+ (R02964, EC 1.6.5.2). Catalysed by NAD(P)H dehydrogenase (quinone): 139450098.
* Tetrahydrofolate <=> THF-L-glutamate. ATP + Tetrahydrofolate + L-Glutamate <=> ADP + Orthophosphate + THF-L-glutamate (R00942, EC 6.3.2.17). Catalysed by folylpolyglutamate synthase: 139459466.
* Enzyme N6-(dihydrolipoyl)lysine <=> Enzyme N6-(lipoyl)lysine. Enzyme N6-(dihydrolipoyl)lysine + NAD+ <=> Enzyme N6-(lipoyl)lysine + NADH + H+ (R07618, EC 1.8.1.4). Catalysed by dihydrolipoyl dehydrogenase: 139445215.
* beta-Carotene => Retinal. beta-Carotene + Oxygen <=> 2 Retinal (R00032, EC 1.13.11.63). Catalysed by beta-carotene 15,15'-dioxygenase: 139478295.
* Pyridoxal <=> Pyridoxal phosphate. Pyridoxal phosphate + H2O <=> Pyridoxal + Orthophosphate (R00173, EC 3.1.3.74). Catalysed by pyridoxal phosphate phosphatase PHOSPHO2: 139470058.
* Pyridoxal <=> Pyridoxal phosphate. ATP + Pyridoxal <=> ADP + Pyridoxal phosphate (R00174, EC 2.7.1.35). Catalysed by pyridoxine kinase: 139474758.
* Nicotinate => Nicotinate D-ribonucleotide. Nicotinate D-ribonucleotide + Diphosphate + ADP + Orthophosphate <=> Nicotinate + 5-Phospho-alpha-D-ribose 1-diphosphate + ATP + H2O + H+ (R01724, EC 6.3.4.21). Catalysed by nicotinate phosphoribosyltransferase: 139478299.
* Cob(I)alamin => Cobamide coenzyme. ATP + Cob(I)alamin <=> Triphosphate + Cobamide coenzyme (R01492, EC 2.5.1.17). Catalysed by cob(I)alamin adenosyltransferase: 139455294.
* Pyridoxine <=> Pyridoxine phosphate. ATP + Pyridoxine <=> ADP + Pyridoxine phosphate (R01909, EC 2.7.1.35). Catalysed by pyridoxine kinase: 139474758.
* Pyridoxine <=> Pyridoxine phosphate. Pyridoxine + Orthophosphate <=> Pyridoxine phosphate + H2O (R01911, EC 3.1.3.74). Catalysed by pyridoxal phosphate phosphatase PHOSPHO2: 139470058.
* L-Cysteine => [Enzyme]-S-sulfanylcysteine. [Enzyme]-cysteine + L-Cysteine <=> [Enzyme]-S-sulfanylcysteine + L-Alanine (R07460, EC 2.8.1.7). Catalysed by cysteine desulfurase: 139454545.
* THF-polyglutamate <=> THF-polyglutamate. ATP + THF-polyglutamate(n) + L-Glutamate <=> ADP + Orthophosphate + THF-polyglutamate(n+1) (R04241, EC 6.3.2.17). Catalysed by folylpolyglutamate synthase: 139459466.
* THF-polyglutamate => Tetrahydrofolate. THF-polyglutamate + (n-1) H2O <=> Tetrahydrofolate + (n-1) L-Glutamate (R04242, EC 3.4.19.9). Catalysed by gamma-glutamyl hydrolase: 139469560.

[Modules complete in this genome]
* Ubiquinone biosynthesis, eukaryotes, 4-hydroxybenzoate + polyprenyl-PP => ubiquinone (M00128)
* Adenine ribonucleotide biosynthesis, IMP => ADP,ATP (M00049)
* Pyrimidine ribonucleotide biosynthesis, UMP => UDP/UTP,CDP/CTP (M00052)
* Glutathione biosynthesis, glutamate => glutathione (M00118)
* Coenzyme A biosynthesis, pantothenate => CoA (M00120)
* Heme biosynthesis, animals and fungi, glycine => heme (M00868)
* Tetrahydrobiopterin biosynthesis, GTP => BH4 (M00842)
* Lipoic acid biosynthesis, eukaryotes, octanoyl-ACP => dihydrolipoyl-H (M00882)
* Lipoic acid biosynthesis, animals and bacteria, octanoyl-ACP => dihydrolipoyl-H => dihydrolipoyl-E2 (M00883)
* NAD biosynthesis, tryptophan => quinolinate => NAD (M00912)
